blankName (saracardoso/Metabolic_Models): Drug metabolism (part 3 of 4)
Organism: Homo sapiens
572 reactions and 55 genes.

286. 3HSMVitr (MAR12899)
   3'-hydroxy-simvastatin-lactone form [endoplasmic reticulum] -> 3'-hydroxy-simvastatin-lactone form [cytosol] Closed in the default model.

287. oxidation of acetaminophen to 3-OH-acetaminophen in hepatocytes (MAR12387), EC 1.14.13.-
   H+ + NADPH + O2 + acetaminophen/paracetamol -> H2O + NADP+ + 3-hydroxy-acetaminophen  (endoplasmic reticulum)
   Genes: CYP2E1 or CYP2A6
   Evidence: PMID 11095574 Closed in the default model.

288. excretion of 4-beta-OH-gliclazide into bile (MAR12389)
   ATP [cytosol] + H2O [cytosol] + 4-beta-OH-gliclazide [cytosol] -> ADP [cytosol] + H+ [cytosol] + Pi [cytosol] + 4-beta-OH-gliclazide [extracellular]
   Evidence: PMID 1794262 Closed in the default model.

289. oxidation of gliclazide to 4-beta-OH-gliclazide in hepatocytes (MAR12390)
   H+ + NADPH + O2 + Gliclazide -> H2O + NADP+ + 4-beta-OH-gliclazide  (endoplasmic reticulum)
   Evidence: PMID 18204476, 1794262, 17517049, 8825191, 3984386 Closed in the default model.

290. 4BHGLZitr (MAR12903)
   4-beta-OH-gliclazide [endoplasmic reticulum] -> 4-beta-OH-gliclazide [cytosol] Closed in the default model.

291. excretion of 4-beta-OH-gliclazide into hepatic vein (MAR12391)
   4-beta-OH-gliclazide [cytosol] -> 4-beta-OH-gliclazide [extracellular]
   Evidence: PMID 8825191 Closed in the default model.

292. oxidation of atorvastatin acid to 4-hydroxy-atorvastatin-acid in hepatocytes (MAR12392), EC 1.14.13.-, 1.14.14.1
   H+ + NADPH + O2 + atorvastatin-acid -> H2O + NADP+ + 4-hydroxy-atorvastatin-acid / para-hydroxy-atorvastatin acid  (endoplasmic reticulum)
   Genes: CYP3A5 or CYP2C8 or CYP3A4
   Evidence: PMID 14531725, 9804052, 12036392, 15998357, 16388406, 18720283 Closed in the default model.

293. 4HATVACIDitr (MAR12904)
   4-hydroxy-atorvastatin-acid / para-hydroxy-atorvastatin acid [endoplasmic reticulum] -> 4-hydroxy-atorvastatin-acid / para-hydroxy-atorvastatin acid [cytosol] Closed in the default model.

294. efflux of 4-hydroxy-atorvastatin-acid into bile (MAR12394)
   ATP [cytosol] + H2O [cytosol] + 4-hydroxy-atorvastatin-acid / para-hydroxy-atorvastatin acid [cytosol] -> ADP [cytosol] + H+ [cytosol] + Pi [cytosol] + 4-hydroxy-atorvastatin-acid / para-hydroxy-atorvastatin acid [extracellular]
   Genes: ABCC2 or ABCB1
   Evidence: PMID 17470524, 16258024 Closed in the default model.

295. uptake of 4-hydroxy-atorvastatin-acid into hepatocytes (MAR12396)
   HCO3- [cytosol] + 4-hydroxy-atorvastatin-acid / para-hydroxy-atorvastatin acid [extracellular] -> HCO3- [extracellular] + 4-hydroxy-atorvastatin-acid / para-hydroxy-atorvastatin acid [cytosol]
   Genes: SLCO1B1 or SLCO2B1 Closed in the default model.

296. efflux of 4-hydroxy-atorvastatin-acid into portal blood (MAR12395)
   4-hydroxy-atorvastatin-acid / para-hydroxy-atorvastatin acid [cytosol] -> 4-hydroxy-atorvastatin-acid / para-hydroxy-atorvastatin acid [extracellular]
   Evidence: PMID 14531725, 9804052, 12036392, 18720283 Closed in the default model.

297. conversion of 4-hydroxy-atorvastatin-lactone to its acid form in hepatocytes (MAR12398)
   ATP + 4-hydroxy-atorvastatin-acid / para-hydroxy-atorvastatin acid -> AMP + PPi + 4-hydroxy-atorvastatin-lactone / para-hydroxy-atorvastatin lactone  (cytosol)
   Evidence: PMID 11038166, 14531725, 11950779 Closed in the default model.

298. conversion of 4-hydroxy-atorvastatin-lactone to its acid form in hepatocytes (MAR12393), EC 3.1.1.2
   H2O + 4-hydroxy-atorvastatin-lactone / para-hydroxy-atorvastatin lactone -> H+ + 4-hydroxy-atorvastatin-acid / para-hydroxy-atorvastatin acid  (cytosol)
   Genes: PON3
   Evidence: PMID 11038166, 14531725, 11950779 Closed in the default model.

299. efflux of 4-hydroxy-atorvastatin-lactone into bile (MAR12399)
   ATP [cytosol] + H2O [cytosol] + 4-hydroxy-atorvastatin-lactone / para-hydroxy-atorvastatin lactone [cytosol] -> ADP [cytosol] + H+ [cytosol] + Pi [cytosol] + 4-hydroxy-atorvastatin-lactone / para-hydroxy-atorvastatin lactone [extracellular]
   Genes: ABCC2 or ABCB1
   Evidence: PMID 17470524, 16258024 Closed in the default model.

300. uptake of 4-hydroxy-atorvastatin-lactone into hepatocytes (MAR12401)
   HCO3- [cytosol] + 4-hydroxy-atorvastatin-lactone / para-hydroxy-atorvastatin lactone [extracellular] -> HCO3- [extracellular] + 4-hydroxy-atorvastatin-lactone / para-hydroxy-atorvastatin lactone [cytosol]
   Genes: SLCO1B1 or SLCO2B1 Closed in the default model.

301. efflux of 4-hydroxy-atorvastatin-lactone into portal blood (MAR12400)
   4-hydroxy-atorvastatin-lactone / para-hydroxy-atorvastatin lactone [cytosol] -> 4-hydroxy-atorvastatin-lactone / para-hydroxy-atorvastatin lactone [extracellular]
   Evidence: PMID 14531725, 9804052, 12036392, 18720283 Closed in the default model.

302. oxidation of atorvastatin lactone to 4-hydroxy-atorvastatin-lactone in hepatocytes (MAR12397), EC 1.14.13.-, 1.14.14.1
   H+ + NADPH + O2 + atorvastatin-lactone -> H2O + NADP+ + 4-hydroxy-atorvastatin-lactone / para-hydroxy-atorvastatin lactone  (endoplasmic reticulum)
   Genes: CYP3A5 or CYP3A4
   Evidence: PMID 14531725, 9804052, 12036392, 15998357, 16388406, 18720283 Closed in the default model.

303. 4HATVLACitr (MAR12905)
   4-hydroxy-atorvastatin-lactone / para-hydroxy-atorvastatin lactone [endoplasmic reticulum] -> 4-hydroxy-atorvastatin-lactone / para-hydroxy-atorvastatin lactone [cytosol] Closed in the default model.

304. efflux of 4-OH-midazolam-glucuronide into hepatic vein (MAR12402)
   4-OH-midazolam-glucuronide [cytosol] -> 4-OH-midazolam-glucuronide [extracellular]
   Evidence: PMID 18256203, 7199324 Closed in the default model.

305. glucuronidation of 4-OH-midazolam in enterocytes (MAR12403)
   UDP-glucuronate + 4-OH-midazolam -> H+ + UDP + 4-OH-midazolam-glucuronide  (endoplasmic reticulum)
   Genes: UGT2B4 or UGT2B7 or UGT1A4
   Evidence: PMID 8689807, 3196361, 8185679, 18256203, 17998299 Closed in the default model.

306. 4HMDGLUCitr (MAR12906)
   4-OH-midazolam-glucuronide [endoplasmic reticulum] -> 4-OH-midazolam-glucuronide [cytosol] Closed in the default model.

307. oxidation of midazolam to 4-OH-midazolam in hepatocytes (MAR12404), EC 1.14.13.-, 1.14.14.1
   H+ + NADPH + O2 + Midazolam -> H2O + NADP+ + 4-OH-midazolam  (endoplasmic reticulum)
   Genes: CYP3A5 or CYP3A4
   Evidence: PMID 8689807, 3196361, 8185679, 18256203, 17635335 Closed in the default model.

308. 4OHMDZitr (MAR12907)
   4-OH-midazolam [endoplasmic reticulum] -> 4-OH-midazolam [cytosol] Closed in the default model.

309. efflux of 4-OH-midazolam into hepatic vein (MAR12405)
   4-OH-midazolam [cytosol] -> 4-OH-midazolam [extracellular]
   Evidence: PMID 18256203, 7199324 Closed in the default model.

310. glucuronidation of 5-hydroxy-fluvastatin (MAR12412)
   UDP-glucuronate + 5-hydroxy-fluvastatin -> H+ + UDP + 5-hydroxy-fluvastatin-glucuronide  (endoplasmic reticulum)
   Evidence: PMID 8104114 Closed in the default model.

311. oxidation of fluvastatin to 5-hydroxy-fluvastatin in hepatocytes (MAR12414), EC 1.14.13.-, 1.14.14.1
   H+ + NADPH + O2 + fluvastatin -> H2O + NADP+ + 5-hydroxy-fluvastatin  (endoplasmic reticulum)
   Genes: CYP2D6 or CYP2C9 or CYP2C8 or CYP3A4
   Evidence: PMID 10064574, 11368292, 8104114, 9804052 Closed in the default model.

312. glucuronidation of 6-hydroxy-fluvastatin (MAR12444)
   UDP-glucuronate + 5-hydroxy-fluvastatin -> H+ + UDP + 6-hydroxy-fluvastatin-glucuronide  (endoplasmic reticulum)
   Evidence: PMID 8104114 Closed in the default model.

313. 5OHFVSitr (MAR12910)
   5-hydroxy-fluvastatin [endoplasmic reticulum] -> 5-hydroxy-fluvastatin [cytosol] Closed in the default model.

314. efflux of 5-hydroxy-fluvastatin into bile for excretion into faeces (MAR12415)
   ATP [cytosol] + H2O [cytosol] + 5-hydroxy-fluvastatin [cytosol] -> ADP [cytosol] + H+ [cytosol] + Pi [cytosol] + 5-hydroxy-fluvastatin [extracellular] Closed in the default model.

315. excretion of 6-alpha-OH-gliclazide into bile (MAR12416)
   ATP [cytosol] + H2O [cytosol] + 6-alpha-OH-gliclazide [cytosol] -> ADP [cytosol] + H+ [cytosol] + Pi [cytosol] + 6-alpha-OH-gliclazide [extracellular]
   Evidence: PMID 1794262 Closed in the default model.

316. oxidation of gliclazide to 6-alpha-OH-gliclazide in hepatocytes (MAR12417)
   H+ + NADPH + O2 + Gliclazide -> H2O + NADP+ + 6-alpha-OH-gliclazide  (endoplasmic reticulum)
   Evidence: PMID 18204476, 1794262, 17517049, 8825191, 3984386 Closed in the default model.

317. 6AHGLZitr (MAR12912)
   6-alpha-OH-gliclazide [endoplasmic reticulum] -> 6-alpha-OH-gliclazide [cytosol] Closed in the default model.

318. excretion of 6-alpha-OH-gliclazide into hepatic vein (MAR12418)
   6-alpha-OH-gliclazide [cytosol] -> 6-alpha-OH-gliclazide [extracellular]
   Evidence: PMID 8825191 Closed in the default model.

319. excretion of 6-beta-OH-gliclazide into bile (MAR12419)
   ATP [cytosol] + H2O [cytosol] + 6-beta-OH-gliclazide [cytosol] -> ADP [cytosol] + H+ [cytosol] + Pi [cytosol] + 6-beta-OH-gliclazide [extracellular]
   Evidence: PMID 1794262 Closed in the default model.

320. excretion of 6-beta-OH-gliclazide-glucuronide into bile (MAR12420)
   ATP [cytosol] + H2O [cytosol] + 6-beta-OH-gliclazide-glucuronide [cytosol] -> ADP [cytosol] + H+ [cytosol] + Pi [cytosol] + 6-beta-OH-gliclazide-glucuronide [extracellular]
   Evidence: PMID 1794262 Closed in the default model.

321. glucuronidation of 6-beta-OH-gliclazide-glucuronide in hepatocytes (MAR12421)
   UDP-glucuronate + 6-beta-OH-gliclazide -> H+ + UDP + 6-beta-OH-gliclazide-glucuronide  (endoplasmic reticulum)
   Evidence: PMID 3984386 Closed in the default model.

322. 6BHGLZGLCitr (MAR12913)
   6-beta-OH-gliclazide-glucuronide [endoplasmic reticulum] -> 6-beta-OH-gliclazide-glucuronide [cytosol] Closed in the default model.

323. excretion of 6-beta-OH-gliclazide-glucuronide into hepatic vein (MAR12422)
   6-beta-OH-gliclazide-glucuronide [cytosol] -> 6-beta-OH-gliclazide-glucuronide [extracellular]
   Evidence: PMID 8825191 Closed in the default model.

324. oxidation of gliclazide to 6-beta-OH-gliclazide in hepatocytes (MAR12423), EC 1.14.13.-, 1.14.14.1
   H+ + NADPH + O2 + Gliclazide -> H2O + NADP+ + 6-beta-OH-gliclazide  (endoplasmic reticulum)
   Genes: CYP2D6 or CYP2C9 or CYP2C8 or CYP2C19
   Evidence: PMID 18204476, 1794262, 17517049, 8825191, 3984386 Closed in the default model.

325. 6BHGLZitr (MAR13013)
   6-beta-OH-gliclazide [endoplasmic reticulum] -> 6-beta-OH-gliclazide [cytosol] Closed in the default model.

326. excretion of 6-beta-OH-gliclazide into hepatic vein (MAR12424)
   6-beta-OH-gliclazide [cytosol] -> 6-beta-OH-gliclazide [extracellular]
   Evidence: PMID 8825191 Closed in the default model.

327. oxidation of 6-exomethylene simvastatin to 6-beta-hydroxy carboxy simvastatin lactone form (MAR12427), EC 1.14.13.-, 1.14.14.1
   NADPH + 2 O2 + 6'-exomethylene-simvastatin-lactone form -> H2O2 + NADP+ + 6'-beta-carboxy-simvastatin-lactone form  (endoplasmic reticulum)
   Genes: CYP2D6 or CYP3A5 or CYP2C8 or CYP3A4
   Evidence: PMID 9321523, 9804052, 1976071, 1971563, 15998357, 9217719, 16388406 Closed in the default model.

328. oxidation of 6-exomethylene simvastatin to 6-beta-hydroxy methyl simvastatin (MAR12436), EC 1.14.13.-, 1.14.14.1
   H+ + H2O + NADPH + O2 + 6'-exomethylene-simvastatin-lactone form -> H2O2 + NADP+ + 6'-beta-hydroxy-methyl-simvastatin-lactone form  (endoplasmic reticulum)
   Genes: CYP2D6 or CYP3A5 or CYP2C8 or CYP3A4
   Evidence: PMID 9321523, 9804052, 1976071, 1971563, 15998357, 9217719, 16388406 Closed in the default model.

329. conversion of 6-beta-hydroxy simvastatin lactone to acid form (MAR12437), EC 3.1.1.2
   H2O + 6'-beta-hydroxy simvastatin lactone -> H+ + 6'-beta-hydroxy simvastatin acid  (cytosol)
   Genes: PON3
   Evidence: PMID 1976071, 9321523 Closed in the default model.

330. efflux of 6-beta-hydroxy simvastatin acid into bile (MAR12438)
   ATP [cytosol] + H2O [cytosol] + 6'-beta-hydroxy simvastatin acid [cytosol] -> ADP [cytosol] + H+ [cytosol] + Pi [cytosol] + 6'-beta-hydroxy simvastatin acid [extracellular] Closed in the default model.

331. oxidation of simvastatin to 6-beta-hydroxy simvastatin (MAR12439), EC 1.14.13.-, 1.14.14.1
   H+ + NADPH + O2 + simvastatin lactone form -> H2O + NADP+ + 6'-beta-hydroxy simvastatin lactone  (endoplasmic reticulum)
   Genes: CYP2D6 or CYP3A5 or CYP2C8 or CYP3A4
   Evidence: PMID 9321523, 9804052, 1976071, 1971563, 15998357, 9217719, 16388406 Closed in the default model.

332. 6HSMVitr (MAR12918)
   6'-beta-hydroxy simvastatin lactone [endoplasmic reticulum] -> 6'-beta-hydroxy simvastatin lactone [cytosol] Closed in the default model.

333. oxidation of simvastatin to 6-exomethylene lactone form (MAR12443), EC 1.14.13.-, 1.14.14.1
   H+ + NADPH + O2 + simvastatin lactone form -> 2 H2O + NADP+ + 6'-exomethylene-simvastatin-lactone form  (endoplasmic reticulum)
   Genes: CYP2D6 or CYP3A5 or CYP2C8 or CYP3A4
   Evidence: PMID 9321523, 9804052, 1976071, 1971563, 15998357, 9217719, 16388406 Closed in the default model.

334. oxidation of fluvastatin to 6-hydroxy-fluvastatin in hepatocytes (MAR12446), EC 1.14.13.-
   H+ + NADPH + O2 + fluvastatin -> H2O + NADP+ + 6-hydroxy-fluvastatin  (endoplasmic reticulum)
   Genes: CYP2C9
   Evidence: PMID 10064574, 11368292, 8104114, 9804052 Closed in the default model.

335. excretion of 7-alpha-OH-gliclazide into bile (MAR12448)
   ATP [cytosol] + H2O [cytosol] + 7-alpha-OH-gliclazide [cytosol] -> ADP [cytosol] + H+ [cytosol] + Pi [cytosol] + 7-alpha-OH-gliclazide [extracellular]
   Evidence: PMID 1794262 Closed in the default model.

336. oxidation of gliclazide to 7-alpha-OH-gliclazide in hepatocytes (MAR12449)
   H+ + NADPH + O2 + Gliclazide -> H2O + NADP+ + 7-alpha-OH-gliclazide  (endoplasmic reticulum)
   Evidence: PMID 18204476, 1794262, 17517049, 8825191, 3984386 Closed in the default model.

337. 7AHGLZitr (MAR12923)
   7-alpha-OH-gliclazide [endoplasmic reticulum] -> 7-alpha-OH-gliclazide [cytosol] Closed in the default model.

338. excretion of 7-alpha-OH-gliclazide into hepatic vein (MAR12450)
   7-alpha-OH-gliclazide [cytosol] -> 7-alpha-OH-gliclazide [extracellular]
   Evidence: PMID 8825191 Closed in the default model.

339. excretion of 7-beta-OH-gliclazide into bile (MAR12451)
   ATP [cytosol] + H2O [cytosol] + 7-beta-OH-gliclazide [cytosol] -> ADP [cytosol] + H+ [cytosol] + Pi [cytosol] + 7-beta-OH-gliclazide [extracellular]
   Evidence: PMID 1794262 Closed in the default model.

340. excretion of 7-beta-OH-gliclazide-glucuronide into bile (MAR12452)
   ATP [cytosol] + H2O [cytosol] + 7-beta-OH-gliclazide-glucuronide [cytosol] -> ADP [cytosol] + H+ [cytosol] + Pi [cytosol] + 7-beta-OH-gliclazide-glucuronide [extracellular]
   Evidence: PMID 1794262 Closed in the default model.

341. glucuronidation of 7-beta-OH-gliclazide-glucuronide in hepatocytes (MAR12453)
   UDP-glucuronate + 7-beta-OH-gliclazide -> H+ + UDP + 7-beta-OH-gliclazide-glucuronide  (endoplasmic reticulum)
   Evidence: PMID 3984386 Closed in the default model.

342. 7BHGLZGLCitr (MAR12924)
   7-beta-OH-gliclazide-glucuronide [endoplasmic reticulum] -> 7-beta-OH-gliclazide-glucuronide [cytosol] Closed in the default model.

343. excretion of 7-beta-OH-gliclazide-glucuronide into hepatic vein (MAR12454)
   7-beta-OH-gliclazide-glucuronide [cytosol] -> 7-beta-OH-gliclazide-glucuronide [extracellular]
   Evidence: PMID 8825191 Closed in the default model.

344. oxidation of gliclazide to 7-beta-OH-gliclazide in hepatocytes (MAR12455), EC 1.14.13.-, 1.14.14.1
   H+ + NADPH + O2 + Gliclazide -> H2O + NADP+ + 7-beta-OH-gliclazide  (endoplasmic reticulum)
   Genes: CYP2C9 or CYP2C8 or CYP2C19
   Evidence: PMID 18204476, 1794262, 17517049, 8825191, 3984386 Closed in the default model.

345. 7BHGLZitr (MAR13014)
   7-beta-OH-gliclazide [endoplasmic reticulum] -> 7-beta-OH-gliclazide [cytosol] Closed in the default model.

346. excretion of 7-beta-OH-gliclazide into hepatic vein (MAR12456)
   7-beta-OH-gliclazide [cytosol] -> 7-beta-OH-gliclazide [extracellular]
   Evidence: PMID 8825191 Closed in the default model.

347. efflux of acetaminophen by P-gp from the enterocytes into lumen (MAR12461), EC 3.6.3.44
   ATP [cytosol] + H2O [cytosol] + acetaminophen/paracetamol [cytosol] -> ADP [cytosol] + H+ [cytosol] + Pi [cytosol] + acetaminophen/paracetamol [extracellular]
   Genes: ABCB1
   Evidence: PMID 16930294, 20955690 Closed in the default model.

348. uptake of acetaminophen by enterocytes (MAR12469)
   acetaminophen/paracetamol [extracellular] -> acetaminophen/paracetamol [cytosol]
   Evidence: PMID 8165189, 34689 Closed in the default model.

349. ACMPitr (MAR12926)
   acetaminophen/paracetamol [cytosol] -> acetaminophen/paracetamol [endoplasmic reticulum] Closed in the default model.

350. glucuronidation of acetaminophen in hepatocytes (MAR12462), EC 2.4.1.17
   UDP-glucuronate + acetaminophen/paracetamol -> H+ + UDP + Acetaminophen glucuronide  (endoplasmic reticulum)
   Genes: UGT1A6 or UGT1A9 or UGT1A1
   Evidence: PMID 11714888, 11215692 Closed in the default model.

351. ACMPGLUitr (MAR12927)
   Acetaminophen glucuronide [endoplasmic reticulum] -> Acetaminophen glucuronide [cytosol] Closed in the default model.

352. efflux of acetaminophen-glucuronide-conjugate from enterocytes into portal blood (MAR12466)
   ATP [cytosol] + H2O [cytosol] + Acetaminophen glucuronide [cytosol] -> ADP [cytosol] + H+ [cytosol] + Pi [cytosol] + Acetaminophen glucuronide [extracellular]
   Genes: ABCC3 Closed in the default model.

353. uptake of acetaminophen-glucuronide-conjugate by the hepatocytes (MAR12467)
   ATP [cytosol] + H2O [cytosol] + Acetaminophen glucuronide [extracellular] -> ADP [cytosol] + H+ [cytosol] + Pi [cytosol] + Acetaminophen glucuronide [cytosol]
   Genes: ABCC3 Closed in the default model.

354. NAPQIhr (MAR13001)
   H+ + NADPH + O2 + acetaminophen/paracetamol -> 2 H2O + NADP+ + NAPQI  (endoplasmic reticulum) Closed in the default model.

355. TMACMPhr (MAR12996)
   5 H+ + 6 NADPH + O2 + SAM + NAPQI + PAPS -> 5 H2O + 6 NADP+ + SAH + thiomethyl-conjugate-acetaminophen + PAP  (endoplasmic reticulum) Closed in the default model.

356. PAPitr (MAR13006)
   PAP [endoplasmic reticulum] -> PAP [cytosol] Closed in the default model.

357. glucuronidation of thiomethyl-acetaminophen conjugate in hepatocytes (MAR12732)
   UDP-glucuronate + thiomethyl-conjugate-acetaminophen -> H+ + UDP + glucuronide-thiomethyl-acetaminophen conjugate  (endoplasmic reticulum)
   Evidence: PMID 1026559 Closed in the default model.

358. formation of thiomethyl-sulphoxide-conjugate of acetaminophen in hepatocytes (MAR12856)
   H+ + NADPH + O2 + thiomethyl-conjugate-acetaminophen -> H2O + NADP+ + thiomethyl-sulphoxide-conjugate-acetaminophen  (endoplasmic reticulum)
   Evidence: PMID 11215692 Closed in the default model.

359. glucuronidation of thiomethyl-sulphoxide-conjugate of acetaminophen in hepatocytes (MAR12873)
   UDP-glucuronate + thiomethyl-sulphoxide-conjugate-acetaminophen -> H+ + UDP + thiomethyl-sulphoxide-acetaminophen-glucuronide  (endoplasmic reticulum)
   Evidence: PMID 1026559 Closed in the default model.

360. THSACMPitr (MAR12983)
   thiomethyl-sulphoxide-conjugate-acetaminophen [endoplasmic reticulum] -> thiomethyl-sulphoxide-conjugate-acetaminophen [cytosol] Closed in the default model.

361. TMACMPitr (MAR12985)
   thiomethyl-conjugate-acetaminophen [endoplasmic reticulum] -> thiomethyl-conjugate-acetaminophen [cytosol] Closed in the default model.

362. uptake of acetaminophen by the hepatocytes (MAR12470)
   ATP [cytosol] + H2O [cytosol] + acetaminophen/paracetamol [extracellular] -> ADP [cytosol] + H+ [cytosol] + Pi [cytosol] + acetaminophen/paracetamol [cytosol]
   Genes: ABCC3 Closed in the default model.

363. uptake of acetaminophen-glutathione-conjugate into the enterocytes (MAR12463)
   acetaminophen-glutathione-conjugate [extracellular] -> acetaminophen-glutathione-conjugate [cytosol]
   Evidence: PMID 533560 Closed in the default model.

364. efflux of acetaminophen-glutathione-conjugate from enterocytes into portal blood (MAR12464)
   ATP [cytosol] + H2O [cytosol] + acetaminophen-glutathione-conjugate [cytosol] -> ADP [cytosol] + H+ [cytosol] + Pi [cytosol] + acetaminophen-glutathione-conjugate [extracellular]
   Genes: ABCC3 Closed in the default model.

365. uptake of acetaminophen-glutathione-conjugate by the hepatocytes (MAR12465)
   ATP [cytosol] + H2O [cytosol] + acetaminophen-glutathione-conjugate [extracellular] -> ADP [cytosol] + H+ [cytosol] + Pi [cytosol] + acetaminophen-glutathione-conjugate [cytosol]
   Genes: ABCC3 Closed in the default model.

366. ACMPGLUTitr (MAR13000)
   acetaminophen-glutathione-conjugate [cytosol] -> acetaminophen-glutathione-conjugate [endoplasmic reticulum] Closed in the default model.

367. ACMPGLUTTRsc (MAR12993)
   acetaminophen-glutathione-conjugate -> glutamate + cysteine-conjugate-acetaminophen + glycine  (endoplasmic reticulum) Closed in the default model.

368. GLYitr (MAR13004)
   glycine [endoplasmic reticulum] -> glycine [cytosol] Closed in the default model.

369. CYSACMPitr (MAR12998)
   cysteine-conjugate-acetaminophen [endoplasmic reticulum] -> cysteine-conjugate-acetaminophen [cytosol] Closed in the default model.

370. acetylation of cysteine-conjugate-acetaminophen in hepatocytes (MAR12559)
   acetyl-CoA + cysteine-conjugate-acetaminophen -> CoA + H+ + acetaminophen-mercapturate-conjugate/N-acetyl-cysteine-acetaminophen  (cytosol)
   Evidence: PMID 11215692 Closed in the default model.

371. efflux of acetaminophen-mercapturate-conjugate from enterocytes into portal blood (MAR12787)
   ATP [cytosol] + H2O [cytosol] + acetaminophen-mercapturate-conjugate/N-acetyl-cysteine-acetaminophen [cytosol] -> ADP [cytosol] + H+ [cytosol] + Pi [cytosol] + acetaminophen-mercapturate-conjugate/N-acetyl-cysteine-acetaminophen [extracellular]
   Genes: ABCC3 Closed in the default model.

372. uptake of acetaminophen-mercapturate-conjugate by the hepatocytes (MAR12788)
   ATP [cytosol] + H2O [cytosol] + acetaminophen-mercapturate-conjugate/N-acetyl-cysteine-acetaminophen [extracellular] -> ADP [cytosol] + H+ [cytosol] + Pi [cytosol] + acetaminophen-mercapturate-conjugate/N-acetyl-cysteine-acetaminophen [cytosol]
   Genes: ABCC3 Closed in the default model.

373. efflux of cysteine-conjugate-acetaminophen into hepatic vein (MAR12560)
   ATP [cytosol] + H2O [cytosol] + cysteine-conjugate-acetaminophen [cytosol] -> ADP [cytosol] + H+ [cytosol] + Pi [cytosol] + cysteine-conjugate-acetaminophen [extracellular]
   Evidence: PMID 1026559, 11215692 Closed in the default model.

374. alternative pathway for formation of AM19 from AM1 in hepatocytes (MAR12474), EC 1.14.13.-, 1.14.14.1
   H+ + NADPH + O2 + AM1 (cyclosporine) -> H2O + NADP+ + AM19 (cyclosporine)  (endoplasmic reticulum)
   Genes: CYP3A5 or CYP3A4
   Evidence: PMID 8595701 Closed in the default model.

375. AM19CSitr (MAR12928)
   AM19 (cyclosporine) [endoplasmic reticulum] -> AM19 (cyclosporine) [cytosol] Closed in the default model.

376. efflux of AM19-cyclosporine into bile (MAR12476)
   ATP [cytosol] + H2O [cytosol] + AM19 (cyclosporine) [cytosol] -> ADP [cytosol] + H+ [cytosol] + Pi [cytosol] + AM19 (cyclosporine) [extracellular]
   Evidence: PMID 8361996, 8595701, 3276417, 1788988 Closed in the default model.

377. efflux of AM19-cyclosporine into hepatic vein (MAR12524)
   AM19 (cyclosporine) [cytosol] -> AM19 (cyclosporine) [extracellular]
   Evidence: PMID 8361996, 8595701, 3276417, 1788988 Closed in the default model.

378. oxidation of AM9 to AM19 (cyclosporine) in hepatocytes (MAR12475)
   H+ + NADPH + O2 + AM9 (cyclosporine) -> H2O + NADP+ + AM19 (cyclosporine)  (endoplasmic reticulum)
   Evidence: PMID 8361996, 2568911, 10503812 Closed in the default model.

379. demethylation of AM1A to AM1A4N in hepatocytes (MAR12477)
   H+ + SAH + AM1A (cyclosporine) -> SAM + AM1A4N (cyclosporine)  (cytosol)
   Evidence: PMID 8361996, 2568911, 10503812 Closed in the default model.

380. efflux of AM1A4N-cyclosporine into bile (MAR12478)
   ATP [cytosol] + H2O [cytosol] + AM1A4N (cyclosporine) [cytosol] -> ADP [cytosol] + H+ [cytosol] + Pi [cytosol] + AM1A4N (cyclosporine) [extracellular]
   Evidence: PMID 1788988, 8361996, 8595701, 3276417 Closed in the default model.

381. oxidation of AM1c to AM1Ac in hepatocytes (alternative mechanism) (MAR12479)
   O2 + AM1c (cyclosporine) -> H+ + H2O + AM1Ac (cyclosporine)  (endoplasmic reticulum)
   Evidence: PMID 8595701, 8361996 Closed in the default model.

382. formation of AM1A-cyclosporine in hepatocytes (MAR12481)
   NADPH + O2 + AM1AL (cyclosporine) -> H2O + NADP+ + AM1A (cyclosporine)  (endoplasmic reticulum)
   Evidence: PMID 8361996, 2568911, 10503812 Closed in the default model.

383. AM1ACSitr (MAR12930)
   AM1A (cyclosporine) [endoplasmic reticulum] -> AM1A (cyclosporine) [cytosol] Closed in the default model.

384. efflux of AM1A-cyclosporine into bile (MAR12482)
   ATP [cytosol] + H2O [cytosol] + AM1A (cyclosporine) [cytosol] -> ADP [cytosol] + H+ [cytosol] + Pi [cytosol] + AM1A (cyclosporine) [extracellular]
   Evidence: PMID 8361996, 8595701, 3276417, 1788988 Closed in the default model.

385. efflux of AM1A (cyclosporine) into portal blood (MAR12483)
   AM1A (cyclosporine) [cytosol] -> AM1A (cyclosporine) [extracellular]
   Evidence: PMID 8849485, 1389941, 8361996, 8595701 Closed in the default model.

386. formation of AM1AL-cyclosporine in hepatocytes (MAR12484)
   NADP+ + AM1 (cyclosporine) -> H+ + NADPH + AM1AL (cyclosporine)  (cytosol)
   Evidence: PMID 8361996, 2568911, 10503812 Closed in the default model.

387. efflux of AM1AL-cyclosporine into bile (MAR12485)
   ATP [cytosol] + H2O [cytosol] + AM1AL (cyclosporine) [cytosol] -> ADP [cytosol] + H+ [cytosol] + Pi [cytosol] + AM1AL (cyclosporine) [extracellular]
   Evidence: PMID 1788988, 8361996, 8595701, 3276417 Closed in the default model.

388. efflux of AM1AL (cyclosporine) into portal blood (MAR12486)
   AM1AL (cyclosporine) [cytosol] -> AM1AL (cyclosporine) [extracellular]
   Evidence: PMID 8849485, 1389941, 8361996, 8595701 Closed in the default model.

389. AM1ALCSitr (MAR12931)
   AM1AL (cyclosporine) [cytosol] -> AM1AL (cyclosporine) [endoplasmic reticulum] Closed in the default model.

390. demethylation of AM1c9 to AM1c4N9 in hepatocytes (alternative mechanism) (MAR12487)
   H+ + SAH + AM1c9 (cyclosporine) -> SAM + AM1c4N9 (cyclosporine)  (cytosol)
   Evidence: PMID 8595701, 8361996 Closed in the default model.

391. efflux of AM1c4N9-cyclosporine into bile (MAR12488)
   ATP [cytosol] + H2O [cytosol] + AM1c4N9 (cyclosporine) [cytosol] -> ADP [cytosol] + H+ [cytosol] + Pi [cytosol] + AM1c4N9 (cyclosporine) [extracellular]
   Evidence: PMID 1788988, 8361996, 8595701, 3276417 Closed in the default model.

392. oxidation of AM1c to AM1c9 in hepatocytes (alternative mechanism) (MAR12489)
   H+ + NADPH + O2 + AM1c (cyclosporine) -> H2O + NADP+ + AM1c9 (cyclosporine)  (endoplasmic reticulum)
   Evidence: PMID 8595701, 8361996 Closed in the default model.

393. AM1C9CSitr (MAR12932)
   AM1c9 (cyclosporine) [endoplasmic reticulum] -> AM1c9 (cyclosporine) [cytosol] Closed in the default model.

394. efflux of AM1c9-cyclosporine into bile (MAR12490)
   ATP [cytosol] + H2O [cytosol] + AM1c9 (cyclosporine) [cytosol] -> ADP [cytosol] + H+ [cytosol] + Pi [cytosol] + AM1c9 (cyclosporine) [extracellular]
   Evidence: PMID 8361996, 8595701, 3276417, 1788988 Closed in the default model.

395. efflux of AM1c9-cyclosporine into hepatic vein (MAR12491)
   AM1c9 (cyclosporine) [cytosol] -> AM1c9 (cyclosporine) [extracellular]
   Evidence: PMID 8361996, 8595701, 3276417, 1788988 Closed in the default model.

396. oxidation of cyclosporine to AM1c in hepatocytes (MAR12492)
   H+ + NADPH + O2 + cyclosporine -> H2O + NADP+ + AM1c (cyclosporine)  (endoplasmic reticulum)
   Evidence: PMID 8361996, 2568911, 10503812 Closed in the default model.

397. glucuronidation of AM1c in hepatocytes (MAR12495)
   UDP-glucuronate + AM1c (cyclosporine) -> H+ + UDP + AM1c-glucuronide (cyclosporine)  (endoplasmic reticulum)
   Evidence: PMID 8361996 Closed in the default model.

398. AM1CCSitr (MAR13015)
   AM1c (cyclosporine) [endoplasmic reticulum] -> AM1c (cyclosporine) [cytosol] Closed in the default model.

399. efflux of AM1c-cyclosporine into bile (MAR12493)
   ATP [cytosol] + H2O [cytosol] + AM1c (cyclosporine) [cytosol] -> ADP [cytosol] + H+ [cytosol] + Pi [cytosol] + AM1c (cyclosporine) [extracellular]
   Evidence: PMID 8361996, 8595701, 3276417, 1788988 Closed in the default model.

400. efflux of AM1c-cyclosporine into hepatic vein (MAR12494)
   AM1c (cyclosporine) [cytosol] -> AM1c (cyclosporine) [extracellular]
   Evidence: PMID 8361996, 8595701, 3276417, 1788988 Closed in the default model.

401. oxidation of cyclosporine to AM1 in hepatocytes (MAR12497), EC 1.14.13.-, 1.14.14.1
   H+ + NADPH + O2 + cyclosporine -> H2O + NADP+ + AM1 (cyclosporine)  (endoplasmic reticulum)
   Genes: CYP3A5 or CYP3A4
   Evidence: PMID 8361996, 2568911, 10503812 Closed in the default model.

402. AM1CSAitr (MAR13024)
   AM1 (cyclosporine) [endoplasmic reticulum] -> AM1 (cyclosporine) [cytosol] Closed in the default model.

403. efflux of AM1 (cyclosporine) into portal blood (MAR12498)
   AM1 (cyclosporine) [cytosol] -> AM1 (cyclosporine) [extracellular]
   Evidence: PMID 8849485, 1389941, 8361996, 8595701 Closed in the default model.

404. efflux of AM1-cyclosporine into bile (MAR12525)
   ATP [cytosol] + H2O [cytosol] + AM1 (cyclosporine) [cytosol] -> ADP [cytosol] + H+ [cytosol] + Pi [cytosol] + AM1 (cyclosporine) [extracellular]
   Evidence: PMID 8361996, 8595701, 3276417, 1788988 Closed in the default model.

405. demethylation of AM9 to AM4N9 in hepatocytes (MAR12499)
   H+ + SAH + AM9 (cyclosporine) -> SAM + AM4N9 (cyclosporine)  (cytosol)
   Evidence: PMID 8361996, 2568911, 10503812 Closed in the default model.

406. efflux of AM4N9-cyclosporine into hepatic vein (MAR12501)
   AM4N9 (cyclosporine) [cytosol] -> AM4N9 (cyclosporine) [extracellular]
   Evidence: PMID 8361996, 8595701, 3276417, 1788988 Closed in the default model.

407. efflux of AM4N9-cyclosporine into bile (MAR12502)
   ATP [cytosol] + H2O [cytosol] + AM4N9 (cyclosporine) [cytosol] -> ADP [cytosol] + H+ [cytosol] + Pi [cytosol] + AM4N9 (cyclosporine) [extracellular]
   Evidence: PMID 8361996, 8595701, 3276417, 1788988 Closed in the default model.

408. oxidation of AM4N to AM4N9 in hepatocytes (MAR12500)
   H+ + NADPH + O2 + AM4N (cyclosporine) -> H2O + NADP+ + AM4N9 (cyclosporine)  (endoplasmic reticulum)
   Evidence: PMID 8361996, 2568911, 10503812 Closed in the default model.

409. AM4N9CSitr (MAR12934)
   AM4N9 (cyclosporine) [endoplasmic reticulum] -> AM4N9 (cyclosporine) [cytosol] Closed in the default model.

410. demethylation of cyclosporine to AM4N in hepatocytes (MAR12503)
   H+ + SAH + cyclosporine -> SAM + AM4N (cyclosporine)  (cytosol)
   Evidence: PMID 8361996, 2568911, 10503812 Closed in the default model.

411. efflux of AM4N-cyclosporine into bile (MAR12504)
   ATP [cytosol] + H2O [cytosol] + AM4N (cyclosporine) [cytosol] -> ADP [cytosol] + H+ [cytosol] + Pi [cytosol] + AM4N (cyclosporine) [extracellular]
   Evidence: PMID 8361996, 8595701, 3276417, 1788988 Closed in the default model.

412. efflux of AM4N (cyclosporine) into portal blood (MAR12505)
   AM4N (cyclosporine) [cytosol] -> AM4N (cyclosporine) [extracellular]
   Evidence: PMID 8849485, 1389941, 8361996, 8595701 Closed in the default model.

413. AM4NCSitr (MAR12935)
   AM4N (cyclosporine) [cytosol] -> AM4N (cyclosporine) [endoplasmic reticulum] Closed in the default model.

414. oxidation of cyclosporine to AM9 in hepatocytes (MAR12506), EC 1.14.13.-, 1.14.14.1
   H+ + NADPH + O2 + cyclosporine -> H2O + NADP+ + AM9 (cyclosporine)  (endoplasmic reticulum)
   Genes: CYP3A5 or CYP3A4
   Evidence: PMID 8361996, 2568911, 10503812 Closed in the default model.

415. AM9CSAitr (MAR13025)
   AM9 (cyclosporine) [endoplasmic reticulum] -> AM9 (cyclosporine) [cytosol] Closed in the default model.

416. efflux of AM9-cyclosporine into bile (MAR12507)
   ATP [cytosol] + H2O [cytosol] + AM9 (cyclosporine) [cytosol] -> ADP [cytosol] + H+ [cytosol] + Pi [cytosol] + AM9 (cyclosporine) [extracellular]
   Evidence: PMID 8361996, 8595701, 3276417, 1788988 Closed in the default model.

417. efflux of AM9 (cyclosporine) into portal blood (MAR12508)
   AM9 (cyclosporine) [cytosol] -> AM9 (cyclosporine) [extracellular]
   Evidence: PMID 8849485, 1389941, 8361996, 8595701 Closed in the default model.

418. uptake of atorvastatin by enterocytes by MCT1 (MAR12509)
   H+ [extracellular] + atorvastatin-acid [extracellular] <-> H+ [cytosol] + atorvastatin-acid [cytosol]
   Genes: SLC16A1
   Evidence: PMID 10751037, 14695265, 9639576

419. passive diffusion of atorvastatin into enterocytes (MAR12513)
   atorvastatin-acid [extracellular] <-> atorvastatin-acid [cytosol]
   Evidence: PMID 21710988, 14531725

420. efflux of atorvastatin acid by P-gp from the enterocytes into lumen (MAR12514), EC 3.6.3.44
   ATP [cytosol] + H2O [cytosol] + atorvastatin-acid [cytosol] -> ADP [cytosol] + H+ [cytosol] + Pi [cytosol] + atorvastatin-acid [extracellular]
   Genes: ABCB1
   Evidence: PMID 10751037, 15616150 Closed in the default model.

421. uptake of atorvastatin by enterocytes (MAR12510)
   HCO3- [cytosol] + atorvastatin-acid [extracellular] -> HCO3- [extracellular] + atorvastatin-acid [cytosol]
   Genes: SLCO2B1 Closed in the default model.

422. lactonization of atorvastatin in hepatocytes (MAR12520)
   ATP + atorvastatin-acid -> AMP + PPi + atorvastatin-lactone  (cytosol)
   Evidence: PMID 11038166, 14531725, 11950779 Closed in the default model.

423. conversion of lactone to acid form of atorvastatin in hepatocytes (MAR12511), EC 3.1.1.2
   H2O + atorvastatin-lactone -> H+ + atorvastatin-acid  (cytosol)
   Genes: PON3
   Evidence: PMID 11038166, 14531725, 11950779 Closed in the default model.

424. ATVACIDitr (MAR13009)
   atorvastatin-acid [cytosol] -> atorvastatin-acid [endoplasmic reticulum] Closed in the default model.

425. glucuronidation of atorvastatin to atorvastatin acyl glucuronide (G2) in hepatocytes (MAR12515), EC 2.4.1.17
   UDP-glucuronate + atorvastatin-acid -> UDP + atorvastatin-acyl-glucuronide / G2  (endoplasmic reticulum)
   Genes: UGT2B7 or UGT1A1 or UGT1A8 or UGT1A3 or UGT1A4
   Evidence: PMID 17470524 Closed in the default model.